Generic genome-scale metabolic model of Homo sapiens (QuantitativeBiology/ai-hackathon-humangem): Glycerophospholipid metabolism
Organism: Homo sapiens
103 reactions and 108 genes.

reaction | equation | compartment | EC | gene rule | PMID
MAR00122: Phosphatidate Cytidylyltransferase | CTP + H+ + phosphatidate-LD-PI pool -> CDP-diacylglycerol-LD-PI pool + PPi | mitochondria | 2.7.7.41 | CDS2 or CDS1 | -
MAR00141: Diacylglycerol Phosphate Kinase (Homo Sapiens) | 1,2-diacylglycerol-LD-TAG pool + ATP <-> ADP + H+ + phosphatidate-LD-TAG pool | nucleus | 2.7.1.107 | DGKZ or DGKI | -
MAR00448: ATP:glycerol 3-phosphotransferase | ATP + glycerol -> ADP + H+ + sn-glycerol-3-phosphate | mitochondria | 2.7.1.30 | GK5 or GK2 or GK or GK3 | 6316940
MAR00579: acyl-CoA:sn-glycerol-3-phosphate 1-O-acyltransferase | sn-glycerol-3-phosphate + acyl-CoA pool -> CoA + 1-acylglycerol-3P pool | mitochondria | 2.3.1.15 | GPAM or GPAT3 or GPAT4 or GPAT2 | 12573444, 17170135, 17389595
MAR00580: acyl-CoA:1-acyl-sn-glycerol-3-phosphate 2-O-acyltransferase | 1-acylglycerol-3P pool + acyl-CoA pool -> CoA + phosphatidate-CL pool | mitochondria | 2.3.1.51 | ABHD5 or AGPAT4 or MBOAT2 or AGPAT5 or AGPAT3 or AGPAT2 or MBOAT1 or LCLAT1 or AGPAT1 | 16620771
MAR00581: phosphatidate cytidylyltransferase (CTP) | CTP + H+ + phosphatidate-CL pool -> CDP-diacylglycerol-CL pool + PPi | mitochondria | 2.7.7.41 | CDS2 or CDS1 | 1330695, 9115637
MAR00582: phosphatidylglycerophosphate synthase (CDP-diacylglycerol-CL pool) | CDP-diacylglycerol-CL pool + sn-glycerol-3-phosphate -> CMP + H+ + PGP-CL pool | mitochondria | 2.7.8.5 | PGS1 | 10799718, 12531542, 566612
MAR00584: phosphatidylglycerophosphatase (PGP-CL pool) | H2O + PGP-CL pool -> PG-CL pool + Pi | mitochondria | 3.1.3.27 | - | 10799718, 12531542, 566612
MAR00586: CDP-diacylglycerol:phosphatidylglycerol 3-phosphatidyltransferase | CDP-diacylglycerol-CL pool + PG-CL pool -> CL pool + CMP + H+ | mitochondria | 2.7.8.- | CRLS1 | 10799718, 12531542, 1550861, 566612, 7833797
MAR00481: sn-Glycerol-3-phosphate:NAD+ 2-oxidoreductase | DHAP + H+ + NADH -> NAD+ + sn-glycerol-3-phosphate | peroxisome | 1.1.1.8 | GPD1L or GPD1 | 17045662, 7772607
MAR00484: CDPglycerol phosphoglycerohydrolase | CDP-glycerol + H2O <-> CMP + 2 H+ + sn-glycerol-3-phosphate | cytosol | 3.6.1.16 | ADPRM | -
MAR00483: sn-glycerol-3-phosphate:ubiquinone oxidoreductase | sn-glycerol-3-phosphate [cytosol] + ubiquinone [mitochondria] -> DHAP [cytosol] + ubiquinol [mitochondria] | several | 1.1.5.3 | GPD2 | 11955283, 2115809, 2923620, 3338458, 340460, 8401296, 8549872, 8579375, 9171333, 9244403, 9559543
MAR00068: Alkaline Phosphatase | DHAP + H2O -> glycerone + Pi | cytosol | 3.1.3.1 | ALPL or ALPP or ALPG or ALPI | 3042787
MAR00479: sn-Glycerol-3-phosphate:NAD+ 2-oxidoreductase | DHAP + H+ + NADH -> NAD+ + sn-glycerol-3-phosphate | cytosol | 1.1.1.8 | GPD1L or GPD1 | 16460752, 17045662, 7772607
MAR01615: Phosphatidyl-CMP: Glycerophosphate Phosphatidyltransferase | CDP-diacylglycerol-CL pool + sn-glycerol-3-phosphate -> CMP + H+ + PGP-CL pool | cytosol | 2.7.8.11 | - | 10799718
MAR01612: Phosphatidylglycerol Phosphate Phosphatase (Homo Sapiens) | H2O + PGP-CL pool -> PG-CL pool + Pi | cytosol | 3.1.3.27 | PTPMT1 | 10799718
MAR00129: Cardiolipin Synthase (Homo Sapiens) | CDP-diacylglycerol-CL pool + PG-CL pool -> CL pool + CMP + H+ | cytosol | 2.3.1.21 | - | 10799718
MAR00589: acyl-CoA:1-acyl-sn-glycerol-3-phosphate 2-O-acyltransferase | 1-acylglycerol-3P pool + acyl-CoA pool -> CoA + phosphatidate-LD-PC pool | cytosol | 2.3.1.51 | ABHD5 or AGPAT4 or MBOAT2 or AGPAT5 or AGPAT3 or AGPAT2 or MBOAT1 or LCLAT1 or AGPAT1 | 16620771
MAR00597: 1,2-diacyl-sn-glycerol 3-phosphate phosphohydrolase | H2O + phosphatidate-LD-PC pool -> 1,2-diacylglycerol-LD-PC pool + Pi | cytosol | 3.1.3.4 | PLPP1 or LPIN2 or PLPPR2 or PLPPR4 or PLPPR3 or LPIN3 or LPIN1 or PLPP2 or PLPP5 or PLPP3 or PLPP4 | 8403799, 9370313
MAR00625: diacylglycerol cholinephosphotransferase (1,2-diacylglycerol-LD-PC pool) | 1,2-diacylglycerol-LD-PC pool + CDP-choline -> CMP + H+ + PC-LD pool | cytosol | 2.7.8.2 | CHPT1 or CEPT1 | 3029085, 6295501
MAR00623: phosphatidylserine synthase (PC-LD pool) | PC-LD pool + serine -> choline + PS-LD pool | cytosol | 2.7.8.29 | PTDSS1 | 10718344, 10600531
MAR00636: ATP:choline phosphotransferase | ATP + choline -> ADP + H+ + phosphocholine | cytosol | 2.7.1.32 | CHKB or CHKA | 11964179, 1618328, 199433, 9370318
MAR00638: CTP:choline-phosphate cytidylyltransferase | CTP + H+ + phosphocholine -> CDP-choline + PPi | cytosol | 2.7.7.15 | PCYT1B or PCYT1A | 10480912, 2557076, 8385107, 9593753
MAR00468: diacylglycerol cholinephosphotransferase (1,2-diacylglycerol-bile-PC pool) | 1,2-diacylglycerol-bile-PC pool + CDP-choline -> bile-PC pool + CMP + H+ | cytosol | 2.7.8.2 | CHPT1 or CEPT1 | 3029085, 6295501
MAR08424: Phosphocholine phosphohydrolase | H2O + phosphocholine -> choline + Pi | cytosol | 3.1.3.75 | PHOSPHO1 | -
MAR00640: Acetyl-CoA:choline O-acetyltransferase | acetyl-CoA + choline -> acetylcholine + CoA | cytosol | 2.3.1.6 | CHAT | -
MAR00641: Acetylcholine aectylhydrolase | acetylcholine + H2O -> acetate + choline + H+ | cytosol | 3.1.1.7, 3.1.1.8 | ACHE or BCHE | -
MAR00627: Phsophatidyl-L-serine carboxy-lyase | H+ + PS-LD pool -> CO2 + PE-LD pool | cytosol | 4.1.1.65 | PISD | -
MAR00622: L-1-phosphatidylethanolamine:L-serine phosphatidyltransferase | PE-LD pool + serine -> ethanolamine + PS-LD pool | cytosol | 2.7.8.29 | PTDSS2 | 15052332
MAR00647: ethanolamine ammonia-lyase (acetaldehyde-forming) | ethanolamine -> acetaldehyde + H+ + NH3 | cytosol | 4.3.1.7 | - | -
MAR00648: ATP:ethanolamine O-phosphotransferase | ATP + ethanolamine -> ADP + ethanolamine-phosphate + H+ | cytosol | 2.7.1.82 | CHKB or CHKA or ETNK1 or ETNK2 | 216713, 9370318
MAR00649: Phosphoethanolamine phosphohydrolase | ethanolamine-phosphate + H2O -> ethanolamine + Pi | cytosol | 3.1.3.75 | PHOSPHO1 | 14983068
MAR00651: CTP:ethanolamine-phosphate cytidylyltransferase | CTP + ethanolamine-phosphate + H+ -> CDP-ethanolamine + PPi | cytosol | 2.7.7.14 | PCYT2 | 8385107
MAR00614: CDPethanolamine:1,2-diacylglycerol ethanolaminephosphotransferase | 1,2-diacylglycerol-LD-PE pool + CDP-ethanolamine -> CMP + H+ + PE-LD pool | cytosol | 2.7.8.1 | CEPT1 or SELENOI | 17132865
MAR00642: phosphatidylethanolamine phosphatidohydrolase | H2O + PE-LD pool -> ethanolamine + H+ + phosphatidate-LD-PE pool | cytosol | 3.1.4.4 | PLD1 or PLD2 | 1869526
MAR00598: 1,2-diacyl-sn-glycerol 3-phosphate phosphohydrolase | H2O + phosphatidate-LD-PE pool -> 1,2-diacylglycerol-LD-PE pool + Pi | cytosol | 3.1.3.4 | PLPP1 or LPIN2 or PLPPR2 or PLPPR4 or PLPPR3 or LPIN3 or LPIN1 or PLPP2 or PLPP5 or PLPP3 or PLPP4 | 8403799, 9370313
MAR00643: phosphatidylethanolamine 2-acylhydrolase | H2O + PE-LD pool -> 1-acyl-PE pool + H+ + fatty acid pool | cytosol | 3.1.1.4 | PLA2G10 or PLA2G3 or PLA2G4C or PLA2G4A or PLA2G2D or PLA2G12A or PLA2G5 or PLA2G2F or PLA2G4D or PLB1 or PLA2G4F or PLA2G1B or PLAAT3 or PLA2G6 or PLA2G4E or PLA2G2A or PLA2G2E or PLA2G4B | -
MAR00644: Acyl-CoA:1-acyl-sn-glycero-3-phosphoethanolamine O-acyltransferase | 1-acyl-PE pool + acyl-CoA pool -> CoA + PE-LD pool | cytosol | 2.3.1.23 | LPCAT2 or LPCAT3 or LPGAT1 or LPCAT1 or LPCAT4 | -
MAR00653: S-adenosyl-L-methionine:phosphatidylethanolamine N-methyltransferase | PE-LD pool + SAM -> H+ + PE-NME-LD pool + SAH | cytosol | 2.1.1.17 | PEMT | -
MAR00654: S-adenosyl-L-methionine:phosphatidyl-N-methylethanolamine N-methyltransferase | PE-NME-LD pool + SAM -> H+ + PPE-NME2-LD pool + SAH | cytosol | 2.1.1.17 | PEMT | 12431977
MAR00657: S-adenosyl-L-methionine:phosphatidyl-N-dimethylethanolamine N-methyltransferase | PPE-NME2-LD pool + SAM -> H+ + PC-LD pool + SAH | cytosol | 2.1.1.17 | PEMT | 12431977
MAR00629: phosphatidylcholine phosphatidohydrolase | H2O + PC-LD pool -> choline + H+ + phosphatidate-LD-PC pool | cytosol | 3.1.4.4 | PLD1 or PLD2 or PLD6 | 10425394, 10818442, 1869526
MAR00630: phosphatidylcholine 2-acylhydrolase | H2O + PC-LD pool -> 2-lysolecithin pool + H+ + fatty acid pool | cytosol | 3.1.1.4 | PLA2G10 or PLA2G3 or PLA2G4C or PLA2G4A or PLA2G2D or PLA2G12A or PLA2G5 or PLA2G2F or PLA2G4D or PLB1 or PLA2G4F or PLA2G1B or PLAAT3 or PLA2G6 or PLA2G4E or PLA2G2A or PLA2G2E or PLA2G4B | 11275266, 14744027, 7356635
MAR00632: Acyl-CoA:1-acyl-sn-glycero-3-phosphocholine O-acyltransferase | 2-lysolecithin pool + acyl-CoA pool -> CoA + PC-LD pool | cytosol | 2.3.1.23 | LPCAT2 or LPCAT3 or LPCAT1 or LPCAT4 | -
MAR00634: Phosphatidylcholine:sterol O-acyltransferase | cholesterol + PC-LD pool -> 2-lysolecithin pool + cholesterol-ester pool | cytosol | 2.3.1.43 | LCAT | 4335615, 4340992, 9829992
MAR00633: 1-Acyl-sn-glycero-3-phosphocholine acylhydrolase | 2-lysolecithin pool + H2O -> H+ + sn-glycerol-3-PC + fatty acid pool | cytosol | 3.1.1.5 | LYPLA2 or PNPLA6 or PLA2G15 or PLA2G4A or LYPLA1 or PNPLA7 or PNPLA8 or PLB1 or ASPG or CLCF1 | -
MAR00635: sn-Glycero-3-phosphocholine glycerophosphohydrolase | H2O + sn-glycerol-3-PC -> choline + H+ + sn-glycerol-3-phosphate | cytosol | 3.1.4.2 | GPCPD1 | -
MAR09805: sn-Glycero-3-phosphocholine cholinephosphohydrolase | H2O + sn-glycerol-3-PC -> glycerol + H+ + phosphocholine | cytosol | 3.1.4.38 | ENPP6 | -
MAR00450: ATP:glycerol 3-phosphotransferase | ATP + glycerol -> ADP + H+ + sn-glycerol-3-phosphate | cytosol | 2.7.1.30 | GK5 or GK2 or GK or GK3 | 15845384, 6316940
MAR09951: Glycerophosphocholine Phosphodiesterase | H2O + sn-glycerol-3-PC -> choline + H+ + Glycerol 2-Phosphate | cytosol | 3.1.4.2 | GPCPD1 | 182119, 3829393
MAR07597: alkyl-glycerone-3-phosphate reduction | alkyl-glycerone-3-phosphate + 2 H+ + NADPH + fatty acid pool -> 2-acyl-1-alkyl-sn-glycero-3-phosphate + H2O + NADP+ | cytosol | - | - | -
MAR00645: 1-Acyl-sn-glycero-3-phosphoethanolamine aldehydohydrolase | 1-acyl-PE pool + H2O -> H+ + sn-glycerol-3-PE + fatty acid pool | cytosol | 3.1.1.5 | LYPLA2 or PNPLA6 or PLA2G15 or PLA2G4A or LYPLA1 or PNPLA7 or PNPLA8 or PLB1 or ASPG or CLCF1 | -
MAR00646: sn-Glycero-3-phosphoethanolamine glycerophosphohydrolase | H2O + sn-glycerol-3-PE -> ethanolamine + H+ + sn-glycerol-3-phosphate | cytosol | 3.1.4.2 | GPCPD1 | -
MAR00615: CDPethanolamine:1,2-diacylglycerol ethanolaminephosphotransferase | 1,2-diacylglycerol-LD-PS pool + CDP-ethanolamine -> CMP + H+ + PE-PS-LD pool | cytosol | 2.7.8.1 | CEPT1 or SELENOI | 17132865
MAR00616: Phsophatidyl-L-serine carboxy-lyase | CO2 + PE-PS-LD pool -> H+ + PS-LD pool | cytosol | 4.1.1.65 | PISD | 15052332, 6859873, 9211308
MAR00660: phospholipase D (PS-LD pool) | H2O + PS-LD pool -> H+ + phosphatidate-LD-PS pool + serine | cytosol | 3.1.4.4 | PLD1 or PLD2 | 11182251
MAR00599: 1,2-diacyl-sn-glycerol 3-phosphate phosphohydrolase | H2O + phosphatidate-LD-PS pool -> 1,2-diacylglycerol-LD-PS pool + Pi | cytosol | 3.1.3.4 | PLPP1 or LPIN2 or PLPPR2 or PLPPR4 or PLPPR3 or LPIN3 or LPIN1 or PLPP2 or PLPP5 or PLPP3 or PLPP4 | 8403799, 9370313
MAR04627: S-Adenosyl-L-methionine:ethanolamine-phosphate N-methyltransferase | ethanolamine-phosphate + SAM -> H+ + N-methylethanolamine-phosphate + SAH | cytosol | 2.1.1.103 | CYP27A1 | 2403362
MAR04838: S-Adenosyl-L-methionine:methylethanolamine phosphate N-methyltransferase | N-methylethanolamine-phosphate + SAM -> 2 H+ + phosphodimethylethanolamine + SAH | cytosol | 2.1.1.103 | - | 2403362
MAR04839: S-Adenosyl-L-methionine:phosphodimethylethanolamine N-methyltransferase | phosphodimethylethanolamine + SAM -> phosphocholine + SAH | cytosol | 2.1.1.103 | - | 2403362
MAR00590: acyl-CoA:1-acyl-sn-glycerol-3-phosphate 2-O-acyltransferase | 1-acylglycerol-3P pool + acyl-CoA pool -> CoA + phosphatidate-LD-PE pool | cytosol | 2.3.1.51 | ABHD5 or AGPAT4 or MBOAT2 or AGPAT5 or AGPAT3 or AGPAT2 or MBOAT1 or LCLAT1 or AGPAT1 | 16620771
MAR00591: acyl-CoA:1-acyl-sn-glycerol-3-phosphate 2-O-acyltransferase | 1-acylglycerol-3P pool + acyl-CoA pool -> CoA + phosphatidate-LD-PS pool | cytosol | 2.3.1.51 | ABHD5 or AGPAT4 or MBOAT2 or AGPAT5 or AGPAT3 or AGPAT2 or MBOAT1 or LCLAT1 or AGPAT1 | 16620771
MAR00592: acyl-CoA:1-acyl-sn-glycerol-3-phosphate 2-O-acyltransferase | 1-acylglycerol-3P pool + acyl-CoA pool -> CoA + phosphatidate-LD-PI pool | cytosol | 2.3.1.51 | ABHD5 or AGPAT4 or MBOAT2 or AGPAT5 or AGPAT3 or AGPAT2 or MBOAT1 or LCLAT1 or AGPAT1 | 16620771
MAR00121: Phosphatidate Cytidylyltransferase | CTP + H+ + phosphatidate-LD-PI pool -> CDP-diacylglycerol-LD-PI pool + PPi | cytosol | 2.7.7.41 | CDS2 or CDS1 | 1330695, 9370329
MAR00610: CDP-diacylglycerol:myo-inositol 3-phosphatidyltransferase | CDP-diacylglycerol-LD-PI pool + inositol -> CMP + H+ + PI pool | cytosol | 2.7.8.11 | CDIPT | 9370331
MAR00600: 1,2-diacyl-sn-glycerol 3-phosphate phosphohydrolase | H2O + phosphatidate-LD-PI pool -> 1,2-diacylglycerol-LD-PI pool + Pi | cytosol | 3.1.3.4 | PLPP1 or LPIN2 or PLPPR2 or PLPPR4 or PLPPR3 or LPIN3 or LPIN1 or PLPP2 or PLPP5 or PLPP3 or PLPP4 | 8403799, 9370313
MAR00593: acyl-CoA:1-acyl-sn-glycerol-3-phosphate 2-O-acyltransferase | 1-acylglycerol-3P pool + acyl-CoA pool -> CoA + phosphatidate-LD-SM pool | cytosol | 2.3.1.51 | ABHD5 or AGPAT4 or MBOAT2 or AGPAT5 or AGPAT3 or AGPAT2 or MBOAT1 or LCLAT1 or AGPAT1 | 16620771
MAR00601: 1,2-diacyl-sn-glycerol 3-phosphate phosphohydrolase | H2O + phosphatidate-LD-SM pool -> 1,2-diacylglycerol-LD-SM pool + Pi | cytosol | 3.1.3.4 | PLPP1 or LPIN2 or PLPPR2 or PLPPR4 or PLPPR3 or LPIN3 or LPIN1 or PLPP2 or PLPP5 or PLPP3 or PLPP4 | 8403799, 9370313
MAR00594: acyl-CoA:1-acyl-sn-glycerol-3-phosphate 2-O-acyltransferase | 1-acylglycerol-3P-bile-PC pool + acyl-CoA-bile-PC pool -> CoA + phosphatidate-bile-PC pool | cytosol | 2.3.1.51 | ABHD5 or AGPAT4 or MBOAT2 or AGPAT5 or AGPAT3 or AGPAT2 or MBOAT1 or LCLAT1 or AGPAT1 | 16620771
MAR00602: 1,2-diacyl-sn-glycerol 3-phosphate phosphohydrolase | H2O + phosphatidate-bile-PC pool -> 1,2-diacylglycerol-bile-PC pool + Pi | cytosol | 3.1.3.4 | PLPP1 or LPIN2 or PLPPR2 or PLPPR4 or PLPPR3 or LPIN3 or LPIN1 or PLPP2 or PLPP5 or PLPP3 or PLPP4 | 15258914, 17463059
MAR00613: CDP-diacylglycerol:myo-inositol 3-phosphatidyltransferase | CDP-diacylglycerol-LD-PI pool + inositol -> CMP + H+ + PI pool | endoplasmic reticulum | 2.7.8.11 | CDIPT | 9370331
MAR01606: Phosphatidylethanolamine N-Methyltransferase | PE-LD pool + 3 SAM -> 3 H+ + PC-LD pool + 3 SAH | endoplasmic reticulum | 2.1.1.17 | PEMT | 9989271
MAR08525: phosphatidylcholine phosphatidohydrolase | H2O + PC-LD pool -> choline + H+ + phosphatidate-LD-PC pool | endoplasmic reticulum | 3.1.4.4 | PLD1 or PLD2 | -
MAR01658: Phosphatidylserine Decarboxylase | H+ + PS-LD pool -> CO2 + PE-LD pool | mitochondria | 4.1.1.65 | PISD | 15052331, 9370338
MAR01603: Phosphatidylethanolamine N-Methyltransferase | PE-LD pool + 3 SAM -> 3 H+ + PC-LD pool + 3 SAH | mitochondria | 2.1.1.17 | PEMT | 9989271
MAR01586: Choline Phosphatase | H2O + PC-LD pool -> choline + H+ + phosphatidate-LD-PC pool | mitochondria | 3.1.4.4 | PLD1 | 11481335, 8530346
MAR02483: Phosphatidylethanolamine N-Methyltransferase | SAM + Phosphatidyl-N-Methylethanolamine -> 2 H+ + SAH + Phosphatidyl-N-Dimethylethanolamine | mitochondria | 2.1.1.17 | PEMT | 12431977
MAR03902: Phosphatidylethanolamine N-Methyltransferase | SAM + Phosphatidyl-N-Dimethylethanolamine -> PC-LD pool + SAH | mitochondria | 2.1.1.17 | PEMT | 12431977
MAR02485: Phosphatidylethanolamine N-Methyltransferase | SAM + Phosphatidyl-N-Methylethanolamine -> 2 H+ + SAH + Phosphatidyl-N-Dimethylethanolamine | endoplasmic reticulum | 2.1.1.17 | PEMT | 12431977
MAR03904: Phosphatidylethanolamine N-Methyltransferase | SAM + Phosphatidyl-N-Dimethylethanolamine -> PC-LD pool + SAH | endoplasmic reticulum | 2.1.1.17 | PEMT | 12431977
MAR03271: Alcohol Dehydrogenase (NADP+) | H+ + NADPH + 1-Acylglycerone 3-Phosphate -> NADP+ + lysophosphatidic acid | cytosol | 1.1.1.2 | AKR1A1 | 7669785
MAR03354: Alcohol Dehydrogenase (NADP+) | alkyl-glycerone-3-phosphate + H+ + NADPH -> NADP+ + 1-Alkyl-Sn-Glycerol 3-Phosphate | cytosol | 1.1.1.2 | AKR1A1 | 3615425
MAR03382: 1-Alkyl-Sn-Glycerol 3-Phosphate acetylation | acetyl-CoA + 1-Alkyl-Sn-Glycerol 3-Phosphate <-> CoA + 1-Alkyl-2-Acetyl-Sn-Glycerol 3-Phosphate | cytosol | - | - | -
MAR03383: Alkylacetylglycerophosphatase | H2O + 1-Alkyl-2-Acetyl-Sn-Glycerol 3-Phosphate <-> 1-alkyl-2-acetyl-sn-glycerol + Pi | cytosol | 3.1.3.59 | - | 8786821
MAR03791: Phospholipase D | H2O + PS-LD pool -> H+ + phosphatidate-LD-PS pool + serine | Golgi apparatus | 3.1.4.4 | PLD1 | 11182251
MAR03798: Phospholipase D | H2O + PS-LD pool -> H+ + phosphatidate-LD-PS pool + serine | endoplasmic reticulum | 3.1.4.4 | PLD1 | 11182251
MAR07591: aldo-keto reductase (1-acylglycerol-3P pool) | NADP+ + 1-acylglycerol-3P pool <-> acylglycerone-phosphate + H+ + NADPH | cytosol | 1.1.1.2 | AKR1A1 | 7669785
MAR07594: alkylglycerone phosphate synthase (acylglycerone-phosphate) | acylglycerone-phosphate + Hydroxy Alkyl Chain -> alkyl-glycerone-3-phosphate + H+ + fatty acid pool | peroxisome | 2.5.1.26 | AGPS | -
MAR07601: plasmanylethanolamine desaturase | 1-alkyl-2-acylglycerophosphoethanolamine + H+ + NADPH + O2 -> 2 H2O + NADP+ + O-1-alk-1-enyl-2-acyl-sn-glycero-3-phosphoethanolamine | cytosol | 1.14.19.77 | - | -
MAR07612: 1-Alkyl-2-acetyl-sn-glycero-3-phosphocholine acetohydrolase | 2-acetyl-1-alkyl-sn-glycero-3-phosphocholine + H2O -> 1-organyl-2-lyso-sn-glycero-3-phosphocholine + acetate + H+ | extracellular | 3.1.1.47 | PLA2G7 | -
MAR07755: ATP:glycerone phosphotransferase | ATP + glycerone -> ADP + DHAP + H+ | extracellular | 2.7.1.29 | TKFC | -
MAR08362: Acetyl-CoA:choline O-acetyltransferase | acetylcholine + CoA <-> acetyl-CoA + choline | nucleus | 2.3.1.6 | CHAT | -
MAR08421: Acetylcholine aectylhydrolase | acetylcholine + H2O -> acetate + choline + H+ | extracellular | 3.1.1.7, 3.1.1.8 | ACHE or BCHE | -
MAR08519: 1-Alkyl-2-acetyl-sn-glycero-3-phosphocholine acetohydrolase | 2-acetyl-1-alkyl-sn-glycero-3-phosphocholine + H2O -> 1-alkyl-2-lysoglycerol-3-phosphocholine + acetate + H+ | extracellular | 3.1.1.47 | PLA2G7 | -
MAR08522: 1-radyl-2-acyl-sn-glycero-3-phosphocholine hydrolysis | 1-radyl-2-acyl-sn-glycero-3-phosphocholine + H2O -> 1-alkyl-2-lysoglycerol-3-phosphocholine + H+ + fatty acid pool | cytosol | - | - | -
MAR03824: unspecific monooxygenase (1-alkyl-2-lysoglycerol-3-phosphocholine) | 1-alkyl-2-lysoglycerol-3-phosphocholine + H2O -> choline + H+ + 1-Alkyl-Sn-Glycerol 3-Phosphate | cytosol | 1.14.14.1 | - | -
MAR08521: Acetyl-CoA:1-alkyl-sn-glycero-3-phosphocholine 2-O-acetyltransferase | 1-alkyl-2-lysoglycerol-3-phosphocholine + acetyl-CoA -> 2-acetyl-1-alkyl-sn-glycero-3-phosphocholine + CoA | cytosol | 2.3.1.67 | LPCAT2 or LPCAT1 or LPCAT4 | -
MAR07611: 1-Alkyl-2-acetyl-sn-glycero-3-phosphocholine acetohydrolase | 2-acetyl-1-alkyl-sn-glycero-3-phosphocholine + H2O -> 1-organyl-2-lyso-sn-glycero-3-phosphocholine + acetate + H+ | cytosol | 3.1.1.47 | PAFAH1B1 or PAFAH1B3 or PAFAH2 or ASPG or PAFAH1B2 | -
MAR07613: Acetyl-CoA:1-alkyl-sn-glycero-3-phosphocholine 2-O-acetyltransferase | 1-organyl-2-lyso-sn-glycero-3-phosphocholine + acetyl-CoA -> 2-acetyl-1-alkyl-sn-glycero-3-phosphocholine + CoA | cytosol | 2.3.1.67 | LPCAT2 or LPCAT1 | -
MAR08518: 1-Alkyl-2-acetyl-sn-glycero-3-phosphocholine acetohydrolase | 2-acetyl-1-alkyl-sn-glycero-3-phosphocholine + H2O -> 1-alkyl-2-lysoglycerol-3-phosphocholine + acetate + H+ | cytosol | 3.1.1.47 | PAFAH1B1 or PAFAH1B3 or PAFAH2 or ASPG or PAFAH1B2 | -
MAR08523: phosphatidylcholine phosphatidohydrolase | H2O + PC-LD pool -> choline + H+ + phosphatidate-LD-PC pool | Golgi apparatus | 3.1.4.4 | PLD1 or PLD2 | -
MAR11898: Secretion of VLDL | Very Low Density Lipoprotein [cytosol] -> Very Low Density Lipoprotein [extracellular] | several | - | - | 12624568
MAR11899: Secretion of Chylomicron | Chylomicron Lipoprotein [cytosol] -> Chylomicron Lipoprotein [extracellular] | several | - | - | 12624568

Genes: ALPL, ALPP, ALPG, ALPI, CDS2, CDS1, DGKZ, DGKI, GK5, GK2, GK, GK3, CHPT1, CEPT1, GPD1L, GPD1, GPD2, ADPRM, GPAM, GPAT3, GPAT4, GPAT2, ABHD5, AGPAT4, MBOAT2, AGPAT5, AGPAT3, AGPAT2, MBOAT1, LCLAT1, AGPAT1, PGS1, CRLS1, PLPP1, LPIN2, PLPPR2, PLPPR4, PLPPR3, LPIN3, LPIN1, PLPP2, PLPP5, PLPP3, PLPP4, CDIPT, SELENOI, PISD, PTDSS2, PTDSS1, PLD1, PLD2, PLD6, PLA2G10, PLA2G3, PLA2G4C, PLA2G4A, PLA2G2D, PLA2G12A, PLA2G5, PLA2G2F, PLA2G4D, PLB1, PLA2G4F, PLA2G1B, PLAAT3, PLA2G6, PLA2G4E, PLA2G2A, PLA2G2E, PLA2G4B, LPCAT2, LPCAT3, LPCAT1, LPCAT4, LYPLA2, PNPLA6, PLA2G15, LYPLA1, PNPLA7, PNPLA8, ASPG, CLCF1, LCAT, GPCPD1, CHKB, CHKA, PCYT1B, PCYT1A, CHAT, ACHE, BCHE, LPGAT1, ETNK1, ETNK2, PHOSPHO1, PCYT2, PEMT, PTPMT1, AKR1A1, CYP27A1, AGPS, PAFAH1B1, PAFAH1B3, PAFAH2, PAFAH1B2, PLA2G7, TKFC, ENPP6